1600.0 (lanl/friendlyNets): Starch and sucrose metabolism
Organism: Lactobacillus acetotolerans
3 reactions and 4 genes.
The model file names no subsystems; reactions are grouped by the subsystem or pathway that their identifiers have in BiGG, VMH, KEGG or MetaCyc, so a group may be only a fragment of its pathway.

- Trehalose 6-phosphate + H2O ⇌ D-glucose-6-phosphate + D-Glucose in the cytosol. alpha,alpha-Trehalose-6-phosphate phosphoglucohydrolase (EC 3.2.1.122, 3.2.1.93), encoded by QJD72795.1 or QJD73812.1.
- Amylotriose + H2O ⇌ D-Glucose + Maltose in the cytosol. Maltodextrin glucosidase (maltotriose) (EC 2.4.1.8, 3.2.1.20), encoded by QJD72701.1.
- H2O + Maltose → 2 D-Glucose in the cytosol. maltose glucohydrolase (EC 3.2.1.20), encoded by QJD72701.1 or QJD73227.1.

Genes: QJD72701.1, QJD73227.1, QJD72795.1, QJD73812.1